Phosphonate and phosphinate metabolism in Bacteroides uniformis CL03T12C37
Subsystem of 997890.6 (emmamglass/PATHGENN), a genome-scale metabolic model of Bacteroides uniformis CL03T12C37. It holds 5 reactions and 5 genes.
The model file names no subsystems; reactions are grouped by the subsystem or pathway that their identifiers have in BiGG, VMH, KEGG or MetaCyc, so a group may be only a fragment of its pathway.
Gene identifiers with a prefix, such as sphx:E5675_16840, appear to be sequence matches in KEGG and can belong to other species.

1. Phosphonoacetate phosphonohydrolase, EC 3.11.1.2
   Fosfonet + H2O => Phosphate + Acetate + H+  (cytosol)
   Genes: sphx:E5675_16840

2. (2-Aminoethyl)phosphonate:pyruvate aminotransferase, EC 2.6.1.37
   Ciliatine + Pyruvate <=> Phosphonoacetaldehyde + L-Alanine  (cytosol)
   Genes: pkb:B4V02_16740

3. Phosphoenolpyruvate 2,3-phosphonomutase, EC 5.4.2.9
   3-Phosphonopyruvate => Phosphoenolpyruvate + H+  (cytosol)
   Genes: zpl:ZBT109_1640

4. CTP:choline-phosphate cytidylyltransferase, EC 2.7.7.15
   2-Trimethylaminoethylphosphonate + CTP <=> CMP-2-trimethylaminoethylphosphonate + PPi + H+  (cytosol)
   Genes: amu:Amuc_1747

5. 3-phosphonopyruvate carboxy-lyase, EC 4.1.1.82
   H+ + 3-Phosphonopyruvate => CO2 + Phosphonoacetaldehyde  (cytosol)
   Genes: bun:Bun01g_29030

Genes: sphx:E5675_16840, pkb:B4V02_16740, zpl:ZBT109_1640, amu:Amuc_1747, bun:Bun01g_29030